Model Exported from COBRA Toolbox (emilpaulitz/PCM): sulfur assimilation
Organism: Arabidopsis thaliana
3 reactions and 11 genes.

1. APS reductase, EC 1.8.4.9
   2 Glutathione + Adenosine 5-phosphosulfate -> Adenosine 5-monophosphate + 2 H+, proton + Sulfite + Glutathione disulfide  (chloroplast)
   Genes: LOC125187933 or LOC125195967 or LOC125213990

2. ATP sulfurylase, EC 2.7.7.4
   Adenosine 5-triphosphate + Sulfate + H+, proton -> Diphosphate, Pyrophosphate + Adenosine 5-phosphosulfate  (chloroplast)
   Genes: LOC125194414 or LOC125202787 or lcl_NC_062965.1_prot_XP_047957205.1_786 or lcl_NC_062970.1_prot_XP_047948567.1_5518

3. SO3 reductase, EC 1.8.7.1
   7 H+, proton + Sulfite + 6 Reduced ferredoxin -> 3 H2O, water + 6 Oxidized ferredoxin + Hydrosulfide  (chloroplast)
   Genes: LOC125214376 or LOC125224052 or lcl_NC_062967.1_prot_XP_047971333.1_1107 or lcl_NC_062968.1_prot_XP_047983350.1_5986